Leuconostoc mesenteroides subsp. cremoris ATCC 19254 (opencobra/cobratoolbox): Folate metabolism
Organism: Leuconostoc mesenteroides subsp. cremoris ATCC 19254
13 reactions and 8 genes.

1. 4-amino-4-deoxychorismate synthase, EC 2.6.1.85
   chorismate + L-glutamine -> 4-amino-4-deoxychorismate + L-glutamate(1-)  (cytosol)
   Genes: 586220.3.peg.514

2. dihydrofolate synthase, EC 6.3.2.12, 6.3.2.17
   ATP + Dihydropteroate + L-glutamate(1-) -> ADP + 7,8-Dihydrofolate + H+ + phosphate  (cytosol)
   Genes: 586220.3.peg.759 or 586220.3.peg.963

3. dihydrofolate reductase
   7,8-Dihydrofolate + NADP+ <-> Folate + NADPH  (cytosol)
   Genes: 586220.3.peg.941

4. Dihydrofolate Reductase, EC 1.5.1.3
   7,8-Dihydrofolate + H+ + NADPH <-> NADP+ + 5,6,7,8-Tetrahydrofolate  (cytosol)
   Genes: 586220.3.peg.941

5. TetrahydrofolateL-glutamate gamma-ligase (ADP-forming), EC 6.3.2.17
   ATP + L-glutamate(1-) + 5,6,7,8-Tetrahydrofolate -> ADP + H+ + phosphate + Tetrahydrofolyl-[Glu](2)  (cytosol)
   Genes: 586220.3.peg.759 or 586220.3.peg.963

6. Formate-Tetrahydrofolate Ligase
   ATP + Formate + 5,6,7,8-Tetrahydrofolate -> 10-Formyltetrahydrofolate + ADP + phosphate  (cytosol)
   Genes: 586220.3.peg.996

7. Folylpolyglutamate Synthetase (10Fthf)
   10-Formyltetrahydrofolate + ATP + 4 L-glutamate(1-) -> 10-formyltetrahydrofolate-[Glu](5) + ADP + 3 H2O + H+ + phosphate  (cytosol)
   Genes: 586220.3.peg.759 or 586220.3.peg.963

8. formyltetrahydrofolate deformylase, EC 3.5.1.10
   10-Formyltetrahydrofolate + H2O -> Formate + H+ + 5,6,7,8-Tetrahydrofolate  (cytosol)

9. Methenyltetrahydrofolate Cyclohydrolase, EC 1.5.1.15, 3.5.4.9
   H2O + 5,10-Methenyltetrahydrofolate <-> 10-Formyltetrahydrofolate + H+  (cytosol)
   Genes: 586220.3.peg.755 or 586220.3.peg.996

10. 5-Formethyltetrahydrofolate Cyclo-Ligase, EC 6.3.3.2
   5-formyltetrahydrofolate(2-) + ATP -> ADP + 5,10-Methenyltetrahydrofolate + phosphate  (cytosol)
   Genes: 586220.3.peg.908

11. Methylenetetrahydrofolate Dehydrogenase (NADP), EC 1.5.1.5
   5,10-Methylenetetrahydrofolate + NADP+ <-> 5,10-Methenyltetrahydrofolate + NADPH  (cytosol)
   Genes: 586220.3.peg.755

12. methylenetetrahydrofolate reductase NADPH2
   5-Methyltetrahydrofolate + NADP+ <-> 2 H+ + 5,10-Methylenetetrahydrofolate + NADPH  (cytosol)
   Genes: 586220.3.peg.1382

13. 5-Methyltetrahydrofolate:NAD+ Oxidoreductase / Ec:1.5.1.20
   5-Methyltetrahydrofolate + NAD+ <-> 2 H+ + 5,10-Methylenetetrahydrofolate + NADH  (cytosol)
   Genes: 586220.3.peg.1382

Genes: 586220.3.peg.514, 586220.3.peg.941, 586220.3.peg.759, 586220.3.peg.963, 586220.3.peg.908, 586220.3.peg.996, 586220.3.peg.1382, 586220.3.peg.755